KBase model GCF_000224985.1: Thiamine metabolism
Organism: Ligilactobacillus ruminis ATCC 27782
5 reactions and 1 gene.
The model file names no subsystems; reactions are grouped by the subsystem or pathway that their identifiers have in BiGG, VMH, KEGG or MetaCyc, so a group may be only a fragment of its pathway.

1. ATP:thiamine diphosphotransferase, EC 2.7.6.2
   ATP + Thiamin ⇌ AMP + TPP + H+  (cytosol)
   Genes: LRC_RS06350

2. 1-Deoxy-D-xylulose-5-phosphate pyruvate-lyase (carboxylating), EC 2.2.1.7
   Pyruvate + H+ + Glyceraldehyde3-phosphate → CO2 + 1-deoxy-D-xylulose5-phosphate  (cytosol)

3. ATP:4-amino-2-methyl-5-phosphomethylpyrimidine phosphotransferase, EC 2.7.4.7
   ATP + H+ + 4-Amino-5-phosphomethyl-2-methylpyrimidine → ADP + 4-Amino-2-methyl-5-diphosphomethylpyrimidine  (cytosol)

4. 2-methyl-4-amino-5-hydroxymethylpyrimidine-diphosphate:4-methyl-5-(2-phosphoethyl)-thiazole 2-methyl-4-aminopyridine-5-methenyltransferase, EC 2.5.1.3
   4-Methyl-5--2-phosphoethyl-thiazole + 4-Amino-2-methyl-5-diphosphomethylpyrimidine → PPi + Thiamine phosphate  (cytosol)

5. ATP:thiamin-phosphate phosphotransferase, EC 2.7.4.16
   ATP + H+ + Thiamine phosphate → ADP + TPP  (cytosol)